Cardiolipin Biosynthesis CL(i-13:0/i-20:0/a-25:0/18:2(9Z,11Z)) (SMP0059593, PW060532)

Organism: Homo sapiens
Category: Disease

Description
Cardiolipin (CL) is an important component of the inner mitochondrial membrane where it constitutes about 20% of the total lipid composition. It is essential for the optimal function of numerous enzymes that are involved in mitochondrial energy metabolism. (Wikipedia) Cardiolipin biosynthesis occurs mainly in the mitochondria, but there also exists an alternative synthesis route for CDP-diacylglycerol that takes place in the endoplasmic reticulum. This second route may supplement this pathway. All membrane-localized enzymes are coloured dark green in the image. First, dihydroxyacetone phosphate (or glycerone phosphate) from glycolysis is used by the cytosolic enzyme glycerol-3-phosphate dehydrogenase [NAD(+)] to synthesize sn-glycerol 3-phosphate. Second, the mitochondrial outer membrane enzyme glycerol-3-phosphate acyltransferase esterifies an acyl-group to the sn-1 position of sn-glycerol 3-phosphate to form 1-acyl-sn-glycerol 3-phosphate (lysophosphatidic acid or LPA). Third, the enzyme 1-acyl-sn-glycerol-3-phosphate acyltransferase converts LPA into phosphatidic acid (PA or 1,2-diacyl-sn-glycerol 3-phosphate) by esterifying an acyl-group to the sn-2 position of the glycerol backbone. PA is then transferred to the inner mitochondrial membrane to continue cardiolipin synthesis. Fourth, magnesium-dependent phosphatidate cytidylyltransferase catalyzes the conversion of PA into CDP-diacylglycerol. Fifth, CDP-diacylglycerol--glycerol-3-phosphate 3-phosphatidyltransferase synthesizes phosphatidylglycerophosphate (PGP). Sixth, phosphatidylglycerophosphatase and protein-tyrosine phosphatase dephosphorylates PGP to form phosphatidylglycerol (PG). Last, cardiolipin synthase catalyzes the synthesis of cardiolipin by transferring a phosphatidyl group from a second CDP-diacylglycerol to PG. It requires a divalent metal cation cofactor. Newly synthesized cardiolipins undergo remodeling, a process carried out by the enzyme tafazzin. A mutated tafazzin gene disrupts this post-synthetic remodeling and causes Barth syndrome (BTHS), an X-linked human disease (PMID: 16973164). BTHS patients seem to lack acyl specificity and consequently, many potential cardiolipin species can exist (PMID: 16226238).

Reactions
1. NADH + Dihydroxyacetone phosphate + Hydrogen Ion => NAD + Glycerol 3-phosphate; enzyme: Glycerol-3-phosphate dehydrogenase [NAD(+)], cytoplasmic (GPD1)
2. Isotridecanoyl-CoA + Glycerol 3-phosphate => Coenzyme A + LPA(i-13:0/0:0); enzyme: Glycerol-3-phosphate acyltransferase 1, mitochondrial (GPAM)
3. LPA(i-13:0/0:0) + Isoeicosanoyl-CoA => Coenzyme A + PA(i-13:0/i-20:0); enzyme: 1-acyl-sn-glycerol-3-phosphate acyltransferase epsilon (AGPAT5)
4. Cytidine triphosphate + PA(i-13:0/i-20:0) => CDP-DG(i-13:0/i-20:0) + Pyrophosphate; enzyme: Phosphatidate cytidylyltransferase 2 (CDS2); EC 2.7.7.41
5. CDP-DG(i-13:0/i-20:0) + Glycerol 3-phosphate => Cytidine monophosphate + PGP(i-13:0/i-20:0); enzyme: CDP-diacylglycerol--glycerol-3-phosphate 3-phosphatidyltransferase, mitochondrial (PGS1); EC 2.7.8.5
6. Water + PGP(i-13:0/i-20:0) => PG(i-13:0/i-20:0) + Phosphate; enzyme: Phosphatidylglycerophosphatase and protein-tyrosine phosphatase 1 (PTPMT1)
7. PG(i-13:0/i-20:0) + CDP-DG(a-25:0/18:2(9Z,11Z)) => Cytidine monophosphate + CL(i-13:0/i-20:0/a-25:0/18:2(9Z,11Z)); enzyme: Cardiolipin synthase (CRLS1)

Linked pathways
Glycolysis via Dihydroxyacetone phosphate

Proteins
Phosphatidate cytidylyltransferase 2 (CDS2, O95674); Cardiolipin synthase (CRLS1, Q9UJA2); CDP-diacylglycerol--glycerol-3-phosphate 3-phosphatidyltransferase, mitochondrial (PGS1, Q32NB8); Glycerol-3-phosphate acyltransferase 1, mitochondrial (GPAM, Q9HCL2); Glycerol-3-phosphate dehydrogenase [NAD(+)], cytoplasmic (GPD1, P21695); Phosphatidylglycerophosphatase and protein-tyrosine phosphatase 1 (PTPMT1, Q8WUK0); 1-acyl-sn-glycerol-3-phosphate acyltransferase epsilon (AGPAT5, Q9NUQ2)

Metabolites
CDP-DG(a-25:0/18:2(9Z,11Z)); CDP-DG(i-13:0/i-20:0); CL(i-13:0/i-20:0/a-25:0/18:2(9Z,11Z)); Coenzyme A; Cytidine monophosphate; Cytidine triphosphate; Dihydroxyacetone phosphate; Glycerol 3-phosphate; Hydrogen Ion; Isoeicosanoyl-CoA; Isotridecanoyl-CoA; LPA(i-13:0/0:0); NAD; NADH; PA(i-13:0/i-20:0); PG(i-13:0/i-20:0); PGP(i-13:0/i-20:0); Phosphate; Pyrophosphate; Water

References
PMID 16678169, PMID 21173190, PMID 22409430, PMID 18238778, PMID 16460752, PMID 24549054, PMID 7772607, PMID 14702039, PMID 17974005